Sulfur cycle - Pleomorphomonas sp. SM30
KEGG pathway pleo01320
Organism: Pleomorphomonas sp. SM30 (Prokaryotes > Bacteria > Alphaproteobacteria > Pleomorphomonas)
Projected from a reference pathway through KEGG orthologs, so not all of it need apply to this organism.
Class: Pathway map

Sulfur is one of the six most common chemical elements CHNOPS that constitute living organisms. This map shows a biogeochemical cycle of sulfur compounds and how different microorganisms are responsible for chemical transformations under different environments including atmospheric, hydrospheric and lithospheric environments. Details of chemical reactions and responsible enzymes are shown in map00920 for Sulfur metabolism. Here chemical transformations are represented by KEGG modules, including sulfur reduction from elemental sulfur to hydrogen sulfide by sulfur-reducing bacteria and archaea, sulfide oxidation from hydrogen sulfide to elemental sulfur by sulfur-oxidizing phototrophs, sulfur oxidataion from thiosulfate to sulfate by sulfur-oxidizing chemotrophs, dissimilatory sulfate reduction by sulfate-reducing bacteria and archaea, and assimilatory sulfate reduction by both prokaryotes and eukaryotes excluding animals.

Assimilatory sulfate reduction, sulfate => H2S (module M00176, complete in this genome):
1) Sulfate => Adenylyl sulfate. ATP + Sulfate <=> Diphosphate + Adenylyl sulfate (R00529, EC 2.7.7.4). Catalysed by bifunctional enzyme CysN/CysC: cysNC (OHA_1_01227); sulfate adenylyltransferase subunit 2: cysD (OHA_1_01228).
2) Adenylyl sulfate => 3'-Phosphoadenylyl sulfate. ATP + Adenylyl sulfate <=> ADP + 3'-Phosphoadenylyl sulfate (R00509, EC 2.7.1.25). Catalysed by bifunctional enzyme CysN/CysC: cysNC.
3) 3'-Phosphoadenylyl sulfate => Sulfite. Thioredoxin + 3'-Phosphoadenylyl sulfate <=> Thioredoxin disulfide + Sulfite + Adenosine 3',5'-bisphosphate (R02021, EC 1.8.4.8). Catalysed by phosphoadenosine phosphosulfate reductase: cysH (OHA_1_03938).
4) Sulfite => Hydrogen sulfide. Hydrogen sulfide + 3 NADP+ + 3 H2O <=> Sulfite + 3 NADPH + 3 H+ (R00858, EC 1.8.1.2). Catalysed by sulfite reductase (NADPH) flavoprotein alpha-component: OHA_1_01376; sulfite reductase (NADPH) hemoprotein beta-component: sir (OHA_1_03939).

Further reactions:
Thiosulfate => Sulfate. Thiosulfate + 5 H2O + 8 Ferricytochrome c <=> 2 Sulfate + 8 Ferrocytochrome c + 10 H+ (R10151). Catalysed by sulfur-oxidizing protein SoxY: soxY1 (OHA_1_00062), soxY2 (OHA_1_01456), soxY3 (OHA_1_04287); sulfur-oxidizing protein SoxZ: soxZ (OHA_1_01455).
Hydrogen sulfide => Sulfur. Hydrogen sulfide + 2 Ferricytochrome c <=> Sulfur + 2 Ferrocytochrome c + 2 H+ (R09499, EC 1.8.2.3). Catalysed by sulfide dehydrogenase [flavocytochrome c] flavoprotein chain: hcaD1 (OHA_1_01453).
Hydrogen sulfide => L-Cysteine. O-Acetyl-L-serine + Hydrogen sulfide <=> L-Cysteine + Acetate (R00897, EC 2.5.1.47). Catalysed by cysteine synthase: cysK (OHA_1_00530), cysK1 (OHA_1_02992).

Modules complete in this genome:
Cysteine biosynthesis, serine => cysteine (M00021)
Assimilatory sulfate reduction, sulfate => H2S (M00176)
